Gut microbiome atlas model msp_0005: Galactose metabolism
Organism: Escherichia coli (metagenomic species pangenome msp_0005)
25 reactions.
The model file names no subsystems; reactions are grouped by the subsystem or pathway that their identifiers have in BiGG, VMH, KEGG or MetaCyc, so a group may be only a fragment of its pathway.

1. UDPglucose 4-epimerase (rxn00214), EC 5.1.3.2
   UDP-glucose <=> UDP-galactose  (cytosol)

2. UDP-D-galactopyranose furanomutase (rxn00358), EC 5.4.99.9
   UDP-galactose <=> UDP-D-galacto-1,4-furanose  (cytosol)

3. Galactosylglycerol galactohydrolase (rxn00819), EC 3.2.1.22
   H2O + Galactosylglycerol => Glycerol + Galactose  (cytosol)

4. ATP:D-galactose 1-phosphotransferase (rxn00808), EC 2.7.1.6
   ATP + Galactose => ADP + D-Galactose 1-phosphate  (cytosol)

5. D-Galactose:NAD+ 1-oxidoreductase (rxn00810), EC 1.1.1.48
   NAD + Galactose <=> NADH + H+ + D-Galactono-1,4-lactone  (cytosol)

6. D-Galactose:NADP+ 1-oxidoreductase (rxn00813), EC 1.1.1.48, 1.1.1.120
   NADP + Galactose <=> NADPH + H+ + D-Galactono-1,4-lactone  (cytosol)

7. D-Galactose:oxygen 6-oxidoreductase (rxn00814), EC 1.1.3.9
   H2O + O2 + Galactose => H2O2 + H+ + D-Galactonate  (cytosol)

8. D-Galactonate hydro-lyase (rxn02173), EC 4.2.1.6
   D-Galactonate => H2O + 2-Dehydro-3-deoxy-D-galactonate  (cytosol)

9. D-Galactose:NAD+ 1-oxidoreductase (rxn11551), EC 1.1.1.21
   NADH + H+ + Galactose <=> NAD + Dulcose  (cytosol)

10. D-Galactose:NADP+ 1-oxidoreductase (rxn11552), EC 1.1.1.21
   NADPH + H+ + Galactose <=> NADP + Dulcose  (cytosol)

11. 1-alpha-D-Galactosyl-myo-inositol galactohydrolase (rxn00890), EC 3.2.1.22
   H2O + Galactinol => Galactose + L-Inositol  (cytosol)

12. Epimelibiose galactohydrolase (rxn00977), EC 3.2.1.22
   H2O + Epimelibiose => Galactose + D-Mannose  (cytosol)

13. Melibiitol galactohydrolase (rxn02093), EC 3.2.1.22
   H2O + Melibiitol => Galactose + Sorbitol  (cytosol)

14. ATP:D-tagatose-6-phosphate 1-phosphotransferase (rxn02314), EC 2.7.1.11, 2.7.1.144, 2.7.1.145, 2.7.1.56
   ATP + D-Tagatose 6-phosphate => ADP + D-Tagatose 1,6-biphosphate  (cytosol)

15. ITP:D-Tagatose 6-phosphate 1-phosphotransferase (rxn02317), EC 2.7.1.11
   ITP + D-Tagatose 6-phosphate <=> IDP + D-Tagatose 1,6-biphosphate  (cytosol)

16. CTP:D-Tagatose 6-phosphate 1-phosphotransferase (rxn02315), EC 2.7.1.11
   CTP + D-Tagatose 6-phosphate => CDP + D-Tagatose 1,6-biphosphate  (cytosol)

17. UTP:D-Tagatose 6-phosphate 1-phosphotransferase (rxn02316), EC 2.7.1.11
   UTP + D-Tagatose 6-phosphate => UDP + D-Tagatose 1,6-biphosphate  (cytosol)

18. a-galactosidase (stachyose) (rxn02596), EC 3.2.1.22
   H2O + Stachyose => Galactose + Melitose  (cytosol)

19. Raffinose galactohydrolase (rxn00818), EC 3.2.1.22
   H2O + Melitose => Sucrose + Galactose  (cytosol)

20. alpha-D-Glucoside glucohydrolase (rxn00575), EC 3.2.1.20, 3.2.1.26, 3.2.1.48
   H2O + Sucrose => D-Glucose + D-Fructose  (cytosol)

21. Raffinose fructohydrolase (rxn01737), EC 3.2.1.26
   H2O + Melitose => D-Fructose + Melibiose  (cytosol)

22. alpha-D-Glucoside glucohydrolase (rxn00817), EC 3.2.1.20, 3.2.1.22
   H2O + Melibiose => D-Glucose + Galactose  (cytosol)

23. Stachyose fructohydrolase (rxn02597), EC 3.2.1.26
   H2O + Stachyose => D-Fructose + Manninotriose  (cytosol)

24. rxn03838, EC 3.2.1.22
   H2O + Manninotriose => Galactose + Melibiose  (cytosol)

25. Protein-N(pai)-phosphohistidine:D-Galactosamine (rxn11879), EC 2.7.1.69
   H+ + D-Chondrosamine + Protein N-pros-phosphohistidine => D-Galactosamine 6-phosphate + Protein histidine  (cytosol)